# Cardiolipin Biosynthesis CL(14:0/18:2(9Z,12Z)/18:4(6Z,9Z,12Z,15Z)/18:1(9Z)) (PW765240)

Organism: Escherichia coli
Category: Metabolic

## Summary
Phospholipids are membrane components in E. coli. The major phospholipids of E. coli are phosphatidylethanolamine, phosphatidylglycerol, and cardiolipin. All phospholipids contain sn-glycerol-3-phosphate esterified with fatty acids at the sn-1 and sn-2 positions. The reaction starts from a glycerone phosphate (dihydroxyacetone phosphate) produced in glycolysis. The glycerone phosphate is transformed into an sn-glycerol 3-phosphate (glycerol 3 phosphate) by NADPH-driven glycerol-3-phosphate dehydrogenase. sn-Glycerol 3-phosphate is transformed to a 1-acyl-sn-glycerol 3-phosphate (lysophosphatidic acid). This can be achieved by an sn-glycerol-3-phosphate acyltransferase that interacts either with a long-chain acyl-CoA or with an acyl-[acp]. The 1-acyl-sn-glycerol 3-phosphate is transformed into a 1,2-diacyl-sn-glycerol 3-phosphate (phosphatidic acid) through a 1-acylglycerol-3-phosphate O-acyltransferase. This compound is then converted into a CPD-diacylglycerol through a CTP phosphatidate cytididyltransferase. CPD-diacylglycerol can be transformed either into an L-1-phosphatidylserine or an L-1-phosphatidylglycerol-phosphate through a phosphatidylserine synthase or a phosphatidylglycerophosphate synthase, respectively. The L-1-phosphatidylserine transforms into L-1-phosphatidylethanolamine through a phosphatidylserine decarboxylase. On the other hand, L-1-phosphatidylglycerol-phosphate gets transformed into an L-1-phosphatidyl-glycerol through a phosphatidylglycerophosphatase. These 2 products combine to produce a cardiolipin and an ethanolamine. The L-1 phosphatidyl-glycerol can also interact with cardiolipin synthase resulting in a glycerol and a cardiolipin.

## References
PMID 26443744